One subsystem of Path2Models BMID000000141911, a genome-scale metabolic model of Acidianus hospitalis (strain W1): 34 reactions and 48 genes.
The model assigns no subsystems; reactions are grouped by the KEGG pathway of their KEGG reaction, so a group may be only a fragment of its pathway. Arrows are two-way because the pipeline did not curate directions.

1. Acetyl-CoA:acetyl-CoA C-acetyltransferase, EC 2.3.1.16, 2.3.1.9
   CoA + acetoacetyl-CoA(4-) <-> 2 acetyl-CoA(4-)  (intracellular)
   Genes: AHOS_RS11250 [Ahos_2176]

2. pyruvate:ferredoxin 2-oxidoreductase (CoA-acetylating), EC 1.2.7.-, 1.2.7.1
   H(+) + CO(2) + reduced ferredoxin + acetyl-CoA(4-) <-> CoA + oxidized ferredoxin + pyruvate  (intracellular)
   Genes: AHOS_RS10100 [Ahos_1949] or AHOS_RS10105 [Ahos_1950] or AHOS_RS10110 [Ahos_1951] or AHOS_RS10115 [Ahos_1952] or AHOS_RS00440 [Ahos_0087] or AHOS_RS02735 [Ahos_0541] or AHOS_RS05785 [Ahos_1122] or AHOS_RS08845 [Ahos_1700] or MetaCyc_GHY6_2011_MONOMER or MetaCyc_GHY6_2013_MONOMER or MetaCyc_GHY6_2014_MONOMER

3. ATP:pyruvate 2-O-phosphotransferase, EC 2.7.1.40
   pyruvate + ATP <-> H(+) + ADP + phosphoenolpyruvate  (intracellular)
   Genes: pyk [Ahos_2264] or ndk [Ahos_0752] or ppsA [Ahos_1358] or MetaCyc_GHY6_2333_MONOMER

4. phosphate:oxaloacetate carboxy-lyase (adding phosphate;phosphoenolpyruvate-forming), EC 4.1.1.31
   H(+) + oxaloacetate + phosphate <-> CO(2) + H2O + phosphoenolpyruvate  (intracellular)
   Genes: ppcA [Ahos_2286]

5. (S)-malate:NAD+ oxidoreductase (decarboxylating), EC 1.1.1.38, 1.1.1.39, 1.1.1.40, 4.1.1.3
   NAD(+) + (S)-malate <-> NADH(2-) + CO(2) + pyruvate  (intracellular)
   Genes: AHOS_RS03850 [Ahos_0750] or MetaCyc_GHY6_312_MONOMER or MetaCyc_GHY6_768_MONOMER or MetaCyc_GHY6_1076_MONOMER

6. pyruvate:thiamin diphosphate acetaldehydetransferase (decarboxylating), EC 1.2.4.1, 2.2.1.6, 4.1.1.1
   H(+) + H(+) + pyruvate + Thiamine diphosphate <-> CO(2) + 2-Hydroxyethyl-ThPP  (intracellular)
   Genes: AHOS_RS05995 [Ahos_1164] or AHOS_RS09485 [Ahos_1825] or AHOS_RS00440 [Ahos_0087] or AHOS_RS02735 [Ahos_0541] or AHOS_RS05785 [Ahos_1122] or AHOS_RS08845 [Ahos_1700] or AHOS_RS10100 [Ahos_1949] or AHOS_RS10105 [Ahos_1950] or AHOS_RS10110 [Ahos_1951] or AHOS_RS10115 [Ahos_1952]

7. R03270, EC 1.2.4.1
   H(+) + [Dihydrolipoyllysine-residue acetyltransferase] S-acetyldihydrolipoyllysine + Thiamine diphosphate <-> 2-Hydroxyethyl-ThPP + Enzyme N6-(lipoyl)lysine  (intracellular)
   Genes: AHOS_RS00440 [Ahos_0087] or AHOS_RS02735 [Ahos_0541] or AHOS_RS05785 [Ahos_1122] or AHOS_RS08845 [Ahos_1700] or AHOS_RS10100 [Ahos_1949] or AHOS_RS10105 [Ahos_1950] or AHOS_RS10110 [Ahos_1951] or AHOS_RS10115 [Ahos_1952]

8. enzyme N6-(dihydrolipoyl)lysine:NAD+ oxidoreductase, EC 1.8.1.4
   H(+) + NADH(2-) + Enzyme N6-(lipoyl)lysine <-> dihydrolipoylprotein + NAD(+)  (intracellular)
   Genes: AHOS_RS00440 [Ahos_0087] or AHOS_RS02735 [Ahos_0541] or AHOS_RS05785 [Ahos_1122] or AHOS_RS08845 [Ahos_1700] or AHOS_RS00450 [Ahos_0089] or AHOS_RS00455 [Ahos_0090] or AHOS_RS01560 [Ahos_0300] or AHOS_RS01565 [Ahos_0301] or AHOS_RS10100 [Ahos_1949] or AHOS_RS10105 [Ahos_1950] or AHOS_RS10110 [Ahos_1951] or AHOS_RS10115 [Ahos_1952]

9. acetyl-CoA:enzyme N6-(dihydrolipoyl)lysine S-acetyltransferase, EC 2.3.1.12
   dihydrolipoylprotein + acetyl-CoA(4-) <-> CoA + [Dihydrolipoyllysine-residue acetyltransferase] S-acetyldihydrolipoyllysine  (intracellular)
   Genes: AHOS_RS00440 [Ahos_0087] or AHOS_RS02735 [Ahos_0541] or AHOS_RS05785 [Ahos_1122] or AHOS_RS08845 [Ahos_1700] or AHOS_RS10100 [Ahos_1949] or AHOS_RS10105 [Ahos_1950] or AHOS_RS10110 [Ahos_1951] or AHOS_RS10115 [Ahos_1952]

10. (S)-malate:NAD+ oxidoreductase, EC 1.1.1.299, 1.1.1.37, 1.1.1.38
   H(+) + NADH(2-) + oxaloacetate <-> NAD(+) + (S)-malate  (intracellular)
   Genes: AHOS_RS01615 [Ahos_0311]

11. (S)-malate hydro-lyase (fumarate-forming), EC 4.2.1.2
   H2O + fumarate(2-) <-> (S)-malate  (intracellular)
   Genes: AHOS_RS04625 [Ahos_0893] or MetaCyc_GHY6_927_MONOMER

12. (S)-malate:NADP+ oxidoreductase, EC 1.1.1.299, 1.1.1.82
   H(+) + oxaloacetate + NADPH <-> NADP(+) + (S)-malate  (intracellular)
   Genes: AHOS_RS01615 [Ahos_0311] or MetaCyc_GHY6_312_MONOMER or MetaCyc_GHY6_768_MONOMER or MetaCyc_GHY6_1076_MONOMER

13. (S)-Malate:NADP+ oxidoreductase(oxaloacetate-decarboxylating), EC 1.1.1.38, 1.1.1.39, 1.1.1.40, 4.1.1.3
   CO(2) + pyruvate + NADPH <-> NADP(+) + (S)-malate  (intracellular)
   Genes: MetaCyc_GHY6_312_MONOMER or MetaCyc_GHY6_768_MONOMER or MetaCyc_GHY6_1076_MONOMER

14. pyruvaldehyde:NAD+ oxidoreductase, EC 1.2.1.22, 1.2.1.23, 1.2.1.8
   H2O + methylglyoxal + NAD(+) <-> 2 H(+) + NADH(2-) + pyruvate  (intracellular)
   Genes: AHOS_RS01420 [Ahos_0275]

15. (S)-lactaldehyde:NAD+ oxidoreductase, EC 1.2.1.-, 1.2.1.21, 1.2.1.22
   H2O + (S)-lactaldehyde + NAD(+) <-> 2 H(+) + NADH(2-) + (S)-lactate  (intracellular)
   Genes: AHOS_RS01420 [Ahos_0275]

16. (S)-Lactate:NAD+ oxidoreductase, EC 1.1.1.27
   H(+) + NADH(2-) + pyruvate <-> (S)-lactate + NAD(+)  (intracellular)
   Genes: MetaCyc_GHY6_312_MONOMER

17. (R)-Lactaldehyde:NAD+ 2-oxidoreductase, EC 1.2.1.21, 1.2.1.23
   H2O + NAD(+) + (R)-lactaldehyde <-> 2 H(+) + NADH(2-) + (R)-lactate  (intracellular)

18. Acetaldehyde:NAD+ oxidoreductase, EC 1.17.1.4, 1.2.1.18, 1.2.1.19, 1.2.1.21, 1.2.1.22, 1.2.1.24, 1.2.1.28, 1.2.1.3, 1.2.1.31, 1.2.1.32, 1.2.1.36, 1.2.1.39, 1.2.1.41, 1.2.1.46, 1.2.1.47, 1.2.1.48, 1.2.1.5, 1.2.1.69, 1.2.1.8, 1.5.1.12
   H2O + acetaldehyde + NAD(+) <-> 2 H(+) + NADH(2-) + acetate  (intracellular)
   Genes: MetaCyc_GHY6_275_MONOMER or MetaCyc_GHY6_325_MONOMER or MetaCyc_GHY6_2293_MONOMER

19. ATP:acetate adenylyltransferase, EC 6.2.1.1
   H(+) + acetate + ATP <-> diphosphate(3-) + acetyl AMP  (intracellular)
   Genes: acs [Ahos_1005]

20. acetyl adenylate:CoA acetyltransferase, EC 6.2.1.1
   H(+) + AMP + acetyl-CoA(4-) <-> CoA + acetyl AMP  (intracellular)
   Genes: acs [Ahos_1005]

21. diphosphate:oxaloacetate carboxy-lyase (transphosphorylating;phosphoenolpyruvate-forming), EC 4.1.1.38
   CO(2) + phosphoenolpyruvate + phosphate <-> diphosphate(3-) + oxaloacetate  (intracellular)
   Genes: MetaCyc_GHY6_2356_MONOMER

22. ATP:oxaloacetate carboxy-lyase (transphosphorylating;phosphoenolpyruvate-forming), EC 4.1.1.49
   CO(2) + ADP + phosphoenolpyruvate <-> ATP + oxaloacetate  (intracellular)
   Genes: ppcA [Ahos_2286] or MetaCyc_GHY6_2356_MONOMER

23. GTP:oxaloacetate carboxy-lyase (adding GTP;phosphoenolpyruvate-forming), EC 4.1.1.32
   H(+) + oxaloacetate + GTP <-> CO(2) + GDP(2-) + phosphoenolpyruvate  (intracellular)
   Genes: ppcA [Ahos_2286] or MetaCyc_GHY6_2356_MONOMER

24. ITP:oxaloacetate carboxy-lyase (adding ITP; phosphoenolpyruvate-forming), EC 4.1.1.32, 4.1.1.49
   H(+) + CO(2) + phosphoenolpyruvate + IDP <-> ITP(3-) + oxaloacetate  (intracellular)
   Genes: ppcA [Ahos_2286]

25. Pyruvate:carbon-dioxide ligase (ADP-forming), EC 6.4.1.1
   pyruvate + ATP + bicarbonate <-> H(+) + oxaloacetate + ADP + phosphate  (intracellular)

26. ATP:pyruvate,water phosphotransferase, EC 2.7.9.2
   H2O + pyruvate + ATP <-> 2 H(+) + AMP + phosphoenolpyruvate + phosphate  (intracellular)
   Genes: ppsA [Ahos_1358] or pyk [Ahos_2264] or MetaCyc_GHY6_1407_MONOMER

27. NTP:pyruvate O2-phosphotransferase, EC 2.7.1.40
   pyruvate + ribonucleoside triphosphate <-> ribonucleoside diphosphate + phosphoenolpyruvate  (intracellular)
   Genes: pyk [Ahos_2264] or ppsA [Ahos_1358]

28. Acetyl phosphate phosphohydrolase, EC 3.6.1.7
   H2O + acetyl phosphate(2-) <-> H(+) + acetate + phosphate  (intracellular)
   Genes: AHOS_RS07015 [Ahos_1355]

29. Acetate:CoA ligase (ADP-forming), EC 6.2.1.13
   CoA + acetate + ATP <-> acetyl-CoA(4-) + ADP + phosphate  (intracellular)
   Genes: acs [Ahos_1005] or MetaCyc_GHY6_2126_MONOMER

30. acetyl-CoA:3-methyl-2-oxobutanoate C-acetyltransferase (thioester-hydrolysing, carboxymethyl-forming), EC 2.3.3.13, 4.1.3.12
   H2O + acetyl-CoA(4-) + 3-methyl-2-oxobutanoate <-> H(+) + CoA + (2S)-2-isopropylmalate(2-)  (intracellular)
   Genes: cimA [Ahos_0477] or lysS [Ahos_1431] or AHOS_RS11375 [Ahos_2201] or MetaCyc_GHY6_478_MONOMER or MetaCyc_GHY6_2268_MONOMER

31. Acetyl-CoA:formate C-acetyltransferase, EC 1.97.1.4, 2.3.1.54
   CoA + pyruvate <-> acetyl-CoA(4-) + formate  (intracellular)
   Genes: AHOS_RS00440 [Ahos_0087] or AHOS_RS02735 [Ahos_0541] or AHOS_RS05785 [Ahos_1122] or AHOS_RS08845 [Ahos_1700] or AHOS_RS10100 [Ahos_1949] or AHOS_RS10105 [Ahos_1950] or AHOS_RS10110 [Ahos_1951] or AHOS_RS10115 [Ahos_1952]

32. acetyl-CoA:2-oxoglutarate C-acetyltransferase (thioester-hydrolysing, carboxymethyl forming), EC 2.3.3.14, 4.1.3.21
   H2O + 2-oxoglutarate + acetyl-CoA(4-) <-> H(+) + (2R)-homocitrate + CoA  (intracellular)
   Genes: MetaCyc_GHY6_478_MONOMER or MetaCyc_GHY6_2268_MONOMER

33. acetaldehyde:NAD+ oxidoreductase (CoA-acetylating), EC 1.2.1.10
   H(+) + NADH(2-) + acetyl-CoA(4-) <-> CoA + acetaldehyde + NAD(+)  (intracellular)
   Genes: MetaCyc_GHY6_275_MONOMER or MetaCyc_GHY6_325_MONOMER or MetaCyc_GHY6_2293_MONOMER

34. Succinate:ubiquinone oxidoreductase, EC 1.3.5.1
   succinate(2-) + Ubiquinone <-> Ubiquinol + fumarate(2-)  (intracellular)
   Genes: AHOS_RS01270 [Ahos_0245] or AHOS_RS11160 [Ahos_2158] or AHOS_RS11165 [Ahos_2159] or AHOS_RS11170 [Ahos_2160]

Subsystem: Pyruvate metabolism